Pantothenate and CoA biosynthesis in Limosilactobacillus reuteri SD2112
Subsystem of Lactobacillus reuteri SD2112 (Tjmoutinho/Lactobacillus), a genome-scale metabolic model of Limosilactobacillus reuteri SD2112. It holds 11 reactions and 10 genes.
The model file names no subsystems; reactions are grouped by the subsystem or pathway that their identifiers have in BiGG, VMH, KEGG or MetaCyc, so a group may be only a fragment of its pathway.

reaction | equation | compartment | EC | gene rule | PMID
rxn12510_c: ATP:pantothenate 4'-phosphotransferase | ATP + PAN <-> ADP + H+ + 4-phosphopantothenate | cytosol | 2.7.1.33 | 491077_._3_._peg_._195 or 491077_._3_._peg_._195 | -
rxn09177_c: (R)-4'-Phosphopantothenate:L-cysteine ligase | CTP + L-Cysteine + 4-phosphopantothenate -> PPi + CMP + 2 H+ + (R)-4'-Phosphopantothenoyl-L-cysteine | cytosol | 6.3.2.5 | 491077_._3_._peg_._1302 | -
rxn03047_c: ATP:pantothenate 4'-phosphotransferase | ATP + N-Pantothenoylcysteine <-> ADP + H+ + (R)-4'-Phosphopantothenoyl-L-cysteine | cytosol | 2.7.1.33 | 491077_._3_._peg_._195 | -
rxn02341_c: N-[(R)-4'-Phosphopantothenoyl]-L-cysteine carboxy-lyase | H+ + (R)-4'-Phosphopantothenoyl-L-cysteine -> CO2 + Phosphopantetheine | cytosol | 4.1.1.36 | 491077_._3_._peg_._1302 and 491077_._3_._peg_._1302 | -
rxn02175_c: ATP:pantetheine-4'-phosphate adenylyltransferase | ATP + Phosphopantetheine <-> PPi + Dephospho-CoA | cytosol | 2.7.7.3 | 491077_._3_._peg_._837 | -
rxn00100_c: ATP:dephospho-CoA 3'-phosphotransferase | ATP + Dephospho-CoA -> ADP + CoA + H+ | cytosol | 2.7.1.24 | 491077_._3_._peg_._1228 | -
rxn02128_c: ATP:pantothenate 4'-phosphotransferase | ATP + Pantetheine <-> ADP + H+ + Phosphopantetheine | cytosol | 2.7.1.33, 2.7.1.34 | 491077_._3_._peg_._195 | -
rxn06022_c: [Acyl-carrier-protein] 4'-pantetheine-phosphohydrolase | 2 H+ + Phosphopantetheine + apo-ACP -> H2O + ACP | cytosol | 3.1.4.14 | - | -
rxn12512_c: (R)-4'-Phosphopantothenate:L-cysteine ligase | ATP + L-Cysteine + 4-phosphopantothenate -> PPi + AMP + 2 H+ + (R)-4'-Phosphopantothenoyl-L-cysteine | cytosol | 6.3.2.5, 6.3.2.51 | 491077_._3_._peg_._1302 | -
rxn01790_c: (R)-Pantoate:NADP+ 2-oxidoreductase | NADP + Pantoate <-> NADPH + H+ + 2-Dehydropantoate | cytosol | 1.1.1.169 | (491077_._3_._peg_._1016 or 491077_._3_._peg_._1124 or 491077_._3_._peg_._2006 or 491077_._3_._peg_._357 or 491077_._3_._peg_._358) or (491077_._3_._peg_._1016 or 491077_._3_._peg_._1124 or 491077_._3_._peg_._2006 or 491077_._3_._peg_._357 or 491077_._3_._peg_._358) | -
rxn00912_c: 5,10-Methylenetetrahydrofolate:3-methyl-2-oxobutanoate hydroxymethyltransferase | H2O + 3-Methyl-2-oxobutanoate + 5-10-Methylenetetrahydrofolate <-> Tetrahydrofolate + 2-Dehydropantoate | cytosol | 2.1.2.11 | 491077_._3_._peg_._412 | -